# Biosynthesis of secondary metabolites - Dermabacter hominis (part 1 of 2)
KEGG pathway dhm01110
Organism: Dermabacter hominis (Prokaryotes > Bacteria > Actinomycetota > Dermabacter)
The steps and any description are KEGG's general ones. This genome's genes are matched to them by orthology.
Class: Pathway map

Valine/isoleucine biosynthesis, pyruvate => valine / 2-oxobutanoate => isoleucine (module M00019, complete in this genome)
1) Pyruvate <=> (S)-2-Acetolactate. (S)-2-Acetolactate + CO2 <=> 2 Pyruvate (R00226, EC 2.2.1.6). Catalysed by acetolactate synthase I/II/III large subunit: CYJ49_009920; acetolactate synthase I/III small subunit: ilvN (CYJ49_009925).
2) (S)-2-Acetolactate <=> 3-Hydroxy-3-methyl-2-oxobutanoic acid (R05071, EC 1.1.1.86). Catalysed by ketol-acid reductoisomerase: ilvC (CYJ49_009930).
3) 3-Hydroxy-3-methyl-2-oxobutanoic acid <=> (R)-2,3-Dihydroxy-3-methylbutanoate. (R)-2,3-Dihydroxy-3-methylbutanoate + NADP+ <=> 3-Hydroxy-3-methyl-2-oxobutanoic acid + NADPH + H+ (R04440, EC 1.1.1.86). Catalysed by ketol-acid reductoisomerase: ilvC.
Alternative to steps 2-3: (S)-2-Acetolactate => (R)-2,3-Dihydroxy-3-methylbutanoate. (R)-2,3-Dihydroxy-3-methylbutanoate + NADP+ <=> (S)-2-Acetolactate + NADPH + H+ (R04439, EC 1.1.1.86). Catalysed by ketol-acid reductoisomerase: ilvC.
4) (R)-2,3-Dihydroxy-3-methylbutanoate <=> 3-Methyl-2-oxobutanoic acid. (R)-2,3-Dihydroxy-3-methylbutanoate <=> 3-Methyl-2-oxobutanoic acid + H2O (R04441, EC 4.2.1.9). Catalysed by dihydroxy-acid dehydratase: ilvD (CYJ49_009915).
5) 3-Methyl-2-oxobutanoic acid <=> L-Valine. L-Valine + 2-Oxoglutarate <=> 3-Methyl-2-oxobutanoic acid + L-Glutamate (R01214, EC 2.6.1.42). Catalysed by branched-chain amino acid aminotransferase: CYJ49_009940.
6) New starting compound: 2-Oxobutanoate <=> (S)-2-Aceto-2-hydroxybutanoate. Pyruvate + 2-Oxobutanoate <=> (S)-2-Aceto-2-hydroxybutanoate + CO2 (R08648, EC 2.2.1.6). Catalysed by acetolactate synthase I/II/III large subunit: CYJ49_009920; acetolactate synthase I/III small subunit: ilvN.
7) (S)-2-Aceto-2-hydroxybutanoate <=> (R)-3-Hydroxy-3-methyl-2-oxopentanoate (R05069, EC 1.1.1.86). Catalysed by ketol-acid reductoisomerase: ilvC.
8) (R)-3-Hydroxy-3-methyl-2-oxopentanoate <=> (R)-2,3-Dihydroxy-3-methylpentanoate. (R)-2,3-Dihydroxy-3-methylpentanoate + NADP+ <=> (R)-3-Hydroxy-3-methyl-2-oxopentanoate + NADPH + H+ (R05068, EC 1.1.1.86). Catalysed by ketol-acid reductoisomerase: ilvC.
9) (R)-2,3-Dihydroxy-3-methylpentanoate <=> (S)-3-Methyl-2-oxopentanoic acid. (R)-2,3-Dihydroxy-3-methylpentanoate <=> (S)-3-Methyl-2-oxopentanoic acid + H2O (R05070, EC 4.2.1.9). Catalysed by dihydroxy-acid dehydratase: ilvD.
10) (S)-3-Methyl-2-oxopentanoic acid <=> L-Isoleucine. L-Isoleucine + 2-Oxoglutarate <=> (S)-3-Methyl-2-oxopentanoic acid + L-Glutamate (R02199, EC 2.6.1.42). Catalysed by branched-chain amino acid aminotransferase: CYJ49_009940.

Leucine biosynthesis, 2-oxoisovalerate => 2-oxoisocaproate (module M00432, complete in this genome)
1) 3-Methyl-2-oxobutanoic acid + Acetyl-CoA <=> alpha-Isopropylmalate. alpha-Isopropylmalate + CoA <=> Acetyl-CoA + 3-Methyl-2-oxobutanoic acid + H2O (R01213, EC 2.3.3.13). Catalysed by 2-isopropylmalate synthase: leuA (CYJ49_001115), cimA (CYJ49_009945).
2) alpha-Isopropylmalate <=> (2R,3S)-3-Isopropylmalate. alpha-Isopropylmalate <=> 2-Isopropylmaleate + H2O (R03968, EC 4.2.1.33). Catalysed by 3-isopropylmalate/(R)-2-methylmalate dehydratase large subunit: leuC (CYJ49_010045); 3-isopropylmalate/(R)-2-methylmalate dehydratase small subunit: leuD (CYJ49_010050). Then: (2R,3S)-3-Isopropylmalate <=> 2-Isopropylmaleate + H2O (R04001, EC 4.2.1.33). Catalysed by 3-isopropylmalate/(R)-2-methylmalate dehydratase large subunit: leuC; 3-isopropylmalate/(R)-2-methylmalate dehydratase small subunit: leuD.
3) (2R,3S)-3-Isopropylmalate => 4-Methyl-2-oxopentanoate. (2R,3S)-3-Isopropylmalate + NAD+ <=> (2S)-2-Isopropyl-3-oxosuccinate + NADH + H+ (R04426, EC 1.1.1.85). Catalysed by 3-isopropylmalate dehydrogenase: CYJ49_009935. Then: 4-Methyl-2-oxopentanoate + CO2 <=> (2S)-2-Isopropyl-3-oxosuccinate (R01652). Non-enzymatic.

C10-C20 isoprenoid biosynthesis, bacteria (module M00364, complete in this genome)
1) Dimethylallyl diphosphate + Isopentenyl diphosphate <=> Geranyl diphosphate. Dimethylallyl diphosphate + Isopentenyl diphosphate <=> Diphosphate + Geranyl diphosphate (R01658, EC 2.5.1.1). Catalysed by geranylgeranyl diphosphate synthase, type I: CYJ49_000085.
2) Geranyl diphosphate + Isopentenyl diphosphate <=> trans,trans-Farnesyl diphosphate. Geranyl diphosphate + Isopentenyl diphosphate <=> Diphosphate + trans,trans-Farnesyl diphosphate (R02003, EC 2.5.1.10). Catalysed by geranylgeranyl diphosphate synthase, type I: CYJ49_000085.
3) trans,trans-Farnesyl diphosphate + Isopentenyl diphosphate <=> Geranylgeranyl diphosphate. trans,trans-Farnesyl diphosphate + Isopentenyl diphosphate <=> Diphosphate + Geranylgeranyl diphosphate (R02061, EC 2.5.1.29). Catalysed by geranylgeranyl diphosphate synthase, type I: CYJ49_000085.

Heme biosynthesis, plants and bacteria, glutamate => heme (module M00121, partly present)
1) L-Glutamate <=> L-Glutamyl-tRNA(Glu). tRNA(Glu) + L-Glutamate + ATP <=> L-Glutamyl-tRNA(Glu) + Diphosphate + AMP (R05578, EC 6.1.1.17). Catalysed by glutamyl-tRNA synthetase: CYJ49_005375, gltX (CYJ49_009990).
2) L-Glutamyl-tRNA(Glu) <=> (S)-4-Amino-5-oxopentanoate. L-Glutamyl-tRNA(Glu) + NADPH + H+ <=> (S)-4-Amino-5-oxopentanoate + tRNA(Glu) + NADP+ (R04109, EC 1.2.1.70). Catalysed by glutamyl-tRNA reductase: CYJ49_007090.
3) (S)-4-Amino-5-oxopentanoate <=> 5-Aminolevulinate. 5-Aminolevulinate <=> (S)-4-Amino-5-oxopentanoate (R02272, EC 5.4.3.8). Catalysed by glutamate-1-semialdehyde 2,1-aminomutase: hemL (CYJ49_007050).
4) 5-Aminolevulinate <=> Porphobilinogen. 2 5-Aminolevulinate <=> Porphobilinogen + 2 H2O (R00036, EC 4.2.1.24). Catalysed by porphobilinogen synthase: hemB (CYJ49_007055).
5) Porphobilinogen <=> Hydroxymethylbilane. 4 Porphobilinogen + H2O <=> Hydroxymethylbilane + 4 Ammonia (R00084, EC 2.5.1.61). Catalysed by hydroxymethylbilane synthase: hemC (CYJ49_007065).
6) Hydroxymethylbilane <=> Uroporphyrinogen III. Hydroxymethylbilane <=> Uroporphyrinogen III + H2O (R03165, EC 4.2.1.75). Catalysed by uroporphyrinogen-III synthase: CYJ49_001280, CYJ49_007060.
7) Uroporphyrinogen III <=> Coproporphyrinogen III. Uroporphyrinogen III <=> Coproporphyrinogen III + 4 CO2 (R03197, EC 4.1.1.37). Catalysed by uroporphyrinogen decarboxylase: hemE (CYJ49_007085).
8) Coproporphyrinogen III <=> Protoporphyrinogen IX. Reaction R03220 or R06895. No gene is listed for this step.
9) Protoporphyrinogen IX <=> Protoporphyrin. Protoporphyrinogen IX + 3 Oxygen <=> Protoporphyrin + 3 Hydrogen peroxide (R03222, EC 1.3.3.4). Catalysed by protoporphyrinogen/coproporphyrinogen III oxidase: hemG (CYJ49_007080).
10) Protoporphyrin <=> Heme. Protoporphyrin + Fe2+ <=> Heme + 2 H+ (R00310, EC 4.98.1.1). Catalysed by protoporphyrin/coproporphyrin ferrochelatase: CYJ49_007070.

Riboflavin biosynthesis, plants and bacteria, GTP => riboflavin/FMN/FAD (module M00125, partly present)
1) GTP <=> 2,5-Diamino-6-(5-phospho-D-ribosylamino)pyrimidin-4(3H)-one. GTP + 4 H2O <=> Formate + 2,5-Diamino-6-(5-phospho-D-ribosylamino)pyrimidin-4(3H)-one + 2 Orthophosphate (R00425, EC 3.5.4.25). Catalysed by GTP cyclohydrolase II: CYJ49_009500.
2) 2,5-Diamino-6-(5-phospho-D-ribosylamino)pyrimidin-4(3H)-one <=> 5-Amino-6-(5'-phosphoribosylamino)uracil. 2,5-Diamino-6-(5-phospho-D-ribosylamino)pyrimidin-4(3H)-one + H2O <=> 5-Amino-6-(5'-phosphoribosylamino)uracil + Ammonia (R03459, EC 3.5.4.26). Catalysed by diaminohydroxyphosphoribosylaminopyrimidine deaminase / 5-amino-6-(5-phosphoribosylamino)uracil reductase: ribD (CYJ49_009485).
3) 5-Amino-6-(5'-phosphoribosylamino)uracil <=> 5-Amino-6-(5'-phospho-D-ribitylamino)uracil. 5-Amino-6-(5'-phospho-D-ribitylamino)uracil + NADP+ <=> 5-Amino-6-(5'-phosphoribosylamino)uracil + NADPH + H+ (R03458, EC 1.1.1.193). Catalysed by diaminohydroxyphosphoribosylaminopyrimidine deaminase / 5-amino-6-(5-phosphoribosylamino)uracil reductase: ribD.
4) 5-Amino-6-(5'-phospho-D-ribitylamino)uracil <=> 5-Amino-6-(1-D-ribitylamino)uracil. Reaction R07280. No gene is listed for this step.
5) New starting compound: D-Ribulose 5-phosphate <=> L-3,4-Dihydroxybutan-2-one 4-phosphate. D-Ribulose 5-phosphate <=> L-3,4-Dihydroxybutan-2-one 4-phosphate + Formate (R07281, EC 4.1.99.12). Catalysed by 3,4-dihydroxy 2-butanone 4-phosphate synthase: ribB (CYJ49_009495).
6) 5-Amino-6-(1-D-ribitylamino)uracil + L-3,4-Dihydroxybutan-2-one 4-phosphate <=> 6,7-Dimethyl-8-(D-ribityl)lumazine. 5-Amino-6-(1-D-ribitylamino)uracil + L-3,4-Dihydroxybutan-2-one 4-phosphate <=> 6,7-Dimethyl-8-(D-ribityl)lumazine + 2 H2O + Orthophosphate (R04457, EC 2.5.1.78). Catalysed by 6,7-dimethyl-8-ribityllumazine synthase: ribH (CYJ49_009505).
7) 6,7-Dimethyl-8-(D-ribityl)lumazine <=> Riboflavin. 2 6,7-Dimethyl-8-(D-ribityl)lumazine <=> Riboflavin + 5-Amino-6-(1-D-ribitylamino)uracil (R00066, EC 2.5.1.9). Catalysed by riboflavin synthase: CYJ49_009490.
8) Riboflavin <=> FMN. ATP + Riboflavin <=> ADP + FMN (R00549, EC 2.7.1.26). Catalysed by riboflavin kinase / FMN adenylyltransferase: CYJ49_008425.
9) FMN <=> FAD. ATP + FMN <=> Diphosphate + FAD (R00161, EC 2.7.7.2). Catalysed by riboflavin kinase / FMN adenylyltransferase: CYJ49_008425.

Lysine biosynthesis, DAP aminotransferase pathway, aspartate => lysine (module M00527, partly present)
1) L-Aspartate <=> 4-Phospho-L-aspartate. ATP + L-Aspartate <=> ADP + 4-Phospho-L-aspartate (R00480, EC 2.7.2.4). Catalysed by aspartate kinase: CYJ49_004680.
2) 4-Phospho-L-aspartate <=> L-Aspartate 4-semialdehyde. L-Aspartate 4-semialdehyde + Orthophosphate + NADP+ <=> 4-Phospho-L-aspartate + NADPH + H+ (R02291, EC 1.2.1.11). Catalysed by aspartate-semialdehyde dehydrogenase: CYJ49_004675.
3) L-Aspartate 4-semialdehyde <=> (2S,4S)-4-Hydroxy-2,3,4,5-tetrahydrodipicolinate. L-Aspartate 4-semialdehyde + Pyruvate <=> (2S,4S)-4-Hydroxy-2,3,4,5-tetrahydrodipicolinate + H2O (R10147, EC 4.3.3.7). Catalysed by 4-hydroxy-tetrahydrodipicolinate synthase: CYJ49_006790, dapA (CYJ49_008475).
4) (2S,4S)-4-Hydroxy-2,3,4,5-tetrahydrodipicolinate <=> 2,3,4,5-Tetrahydrodipicolinate. 2,3,4,5-Tetrahydrodipicolinate + NAD+ + H2O <=> (2S,4S)-4-Hydroxy-2,3,4,5-tetrahydrodipicolinate + NADH + H+ (R04198, EC 1.17.1.8). Catalysed by 4-hydroxy-tetrahydrodipicolinate reductase: dapB (CYJ49_008450). Alternatively: 2,3,4,5-Tetrahydrodipicolinate + NADP+ + H2O <=> (2S,4S)-4-Hydroxy-2,3,4,5-tetrahydrodipicolinate + NADPH + H+ (R04199, EC 1.17.1.8). Catalysed by 4-hydroxy-tetrahydrodipicolinate reductase: dapB.
5) 2,3,4,5-Tetrahydrodipicolinate <=> LL-2,6-Diaminoheptanedioate. Reaction R07613. No gene is listed for this step.
6) LL-2,6-Diaminoheptanedioate <=> meso-2,6-Diaminoheptanedioate (R02735, EC 5.1.1.7). Catalysed by diaminopimelate epimerase: dapF (CYJ49_008535).
7) meso-2,6-Diaminoheptanedioate <=> L-Lysine. meso-2,6-Diaminoheptanedioate <=> L-Lysine + CO2 (R00451, EC 4.1.1.20). Catalysed by diaminopimelate decarboxylase: lysA (CYJ49_009685).

Menaquinone biosynthesis, chorismate (+ polyprenyl-PP) => menaquinol (module M00116, partly present)
1) Chorismate <=> Isochorismate (R01717, EC 5.4.4.2). Catalysed by menaquinone-specific isochorismate synthase: CYJ49_003560.
2) Isochorismate <=> 2-Succinyl-5-enolpyruvyl-6-hydroxy-3-cyclohexene-1-carboxylate. Isochorismate + 2-Oxoglutarate <=> 2-Succinyl-5-enolpyruvyl-6-hydroxy-3-cyclohexene-1-carboxylate + CO2 (R08165, EC 2.2.1.9). Catalysed by 2-succinyl-5-enolpyruvyl-6-hydroxy-3-cyclohexene-1-carboxylate synthase: menD (CYJ49_003570).
3) 2-Succinyl-5-enolpyruvyl-6-hydroxy-3-cyclohexene-1-carboxylate <=> (1R,6R)-6-Hydroxy-2-succinylcyclohexa-2,4-diene-1-carboxylate. Reaction R08166. No gene is listed for this step.
4) (1R,6R)-6-Hydroxy-2-succinylcyclohexa-2,4-diene-1-carboxylate <=> 2-Succinylbenzoate. 2-Succinylbenzoate + H2O <=> (1R,6R)-6-Hydroxy-2-succinylcyclohexa-2,4-diene-1-carboxylate (R04031, EC 4.2.1.113). Catalysed by o-succinylbenzoate synthase: CYJ49_003575.
5) 2-Succinylbenzoate <=> 2-Succinylbenzoyl-CoA. ATP + 2-Succinylbenzoate + CoA <=> AMP + Diphosphate + 2-Succinylbenzoyl-CoA (R04030, EC 6.2.1.26). Catalysed by o-succinylbenzoate---CoA ligase: CYJ49_003590.
6) 2-Succinylbenzoyl-CoA <=> 1,4-Dihydroxy-2-naphthoyl-CoA. 2-Succinylbenzoyl-CoA <=> 1,4-Dihydroxy-2-naphthoyl-CoA + H2O (R07263, EC 4.1.3.36). Catalysed by naphthoate synthase: CYJ49_003585.
7) 1,4-Dihydroxy-2-naphthoyl-CoA <=> 1,4-Dihydroxy-2-naphthoate. Reaction R07262. No gene is listed for this step.
8) 1,4-Dihydroxy-2-naphthoate + all-trans-Polyprenyl diphosphate <=> Demethylmenaquinol. all-trans-Polyprenyl diphosphate + 1,4-Dihydroxy-2-naphthoate <=> Demethylmenaquinol + Diphosphate + CO2 (R10757, EC 2.5.1.74). Catalysed by 1,4-dihydroxy-2-naphthoate polyprenyltransferase: CYJ49_003595.
9) Demethylmenaquinol <=> Menaquinol. Demethylmenaquinol + S-Adenosyl-L-methionine <=> Menaquinol + S-Adenosyl-L-homocysteine (R09736, EC 2.1.1.163). Catalysed by demethylmenaquinone methyltransferase / 2-methoxy-6-polyprenyl-1,4-benzoquinol methylase: CYJ49_001540.

Shikimate pathway, phosphoenolpyruvate + erythrose-4P => chorismate (module M00022, partly present)
1) Phosphoenolpyruvate + D-Erythrose 4-phosphate <=> 2-Dehydro-3-deoxy-D-arabino-heptonate 7-phosphate. Phosphoenolpyruvate + D-Erythrose 4-phosphate + H2O <=> 2-Dehydro-3-deoxy-D-arabino-heptonate 7-phosphate + Orthophosphate (R01826, EC 2.5.1.54). Catalysed by 3-deoxy-7-phosphoheptulonate synthase: CYJ49_000070.
2) 2-Dehydro-3-deoxy-D-arabino-heptonate 7-phosphate <=> 3-Dehydroquinate. 2-Dehydro-3-deoxy-D-arabino-heptonate 7-phosphate <=> 3-Dehydroquinate + Orthophosphate (R03083, EC 4.2.3.4). Catalysed by 3-dehydroquinate synthase: aroB (CYJ49_000415).
3) 3-Dehydroquinate <=> 3-Dehydroshikimate. 3-Dehydroquinate <=> 3-Dehydroshikimate + H2O (R03084, EC 4.2.1.10). Catalysed by 3-dehydroquinate dehydratase I: aroD (CYJ49_000490).
4) 3-Dehydroshikimate <=> Shikimate. Reaction R02413. No gene is listed for this step.
5) Shikimate <=> Shikimate 3-phosphate. ATP + Shikimate <=> ADP + Shikimate 3-phosphate (R02412, EC 2.7.1.71). Catalysed by shikimate kinase: CYJ49_000410.
6) Shikimate 3-phosphate <=> 5-O-(1-Carboxyvinyl)-3-phosphoshikimate. Phosphoenolpyruvate + Shikimate 3-phosphate <=> Orthophosphate + 5-O-(1-Carboxyvinyl)-3-phosphoshikimate (R03460, EC 2.5.1.19). Catalysed by 3-phosphoshikimate 1-carboxyvinyltransferase: aroA (CYJ49_009590).
7) 5-O-(1-Carboxyvinyl)-3-phosphoshikimate <=> Chorismate. 5-O-(1-Carboxyvinyl)-3-phosphoshikimate <=> Chorismate + Orthophosphate (R01714, EC 4.2.3.5). Catalysed by chorismate synthase: aroC (CYJ49_000405).

C5 isoprenoid biosynthesis, mevalonate pathway (module M00095, partly present)
1) Acetyl-CoA <=> Acetoacetyl-CoA. Reaction R00238. No gene is listed for this step.
2) Acetoacetyl-CoA + Acetyl-CoA <=> (S)-3-Hydroxy-3-methylglutaryl-CoA. (S)-3-Hydroxy-3-methylglutaryl-CoA + CoA <=> Acetyl-CoA + H2O + Acetoacetyl-CoA (R01978, EC 2.3.3.10). Catalysed by hydroxymethylglutaryl-CoA synthase: CYJ49_010020.
3) (S)-3-Hydroxy-3-methylglutaryl-CoA <=> (R)-Mevalonate. (R)-Mevalonate + CoA + 2 NADP+ <=> (S)-3-Hydroxy-3-methylglutaryl-CoA + 2 NADPH + 2 H+ (R02082, EC 1.1.1.34). Catalysed by hydroxymethylglutaryl-CoA reductase (NADPH): CYJ49_010015.
4) (R)-Mevalonate <=> (R)-5-Phosphomevalonate. ATP + (R)-Mevalonate <=> ADP + (R)-5-Phosphomevalonate (R02245, EC 2.7.1.36). Catalysed by mevalonate kinase: mvk (CYJ49_009995).
5) (R)-5-Phosphomevalonate <=> (R)-5-Diphosphomevalonate. ATP + (R)-5-Phosphomevalonate <=> ADP + (R)-5-Diphosphomevalonate (R03245, EC 2.7.4.2). Catalysed by phosphomevalonate kinase: CYJ49_010005.
6) (R)-5-Diphosphomevalonate <=> Isopentenyl diphosphate. ATP + (R)-5-Diphosphomevalonate <=> ADP + Orthophosphate + Isopentenyl diphosphate + CO2 (R01121, EC 4.1.1.33). Catalysed by diphosphomevalonate decarboxylase: mvaD (CYJ49_010000).
7) Isopentenyl diphosphate <=> Dimethylallyl diphosphate (R01123, EC 5.3.3.2). Catalysed by isopentenyl-diphosphate Delta-isomerase: fni (CYJ49_010010).

Tryptophan biosynthesis, chorismate => tryptophan (module M00023, partly present)
1) Chorismate <=> Anthranilate. Chorismate + Ammonia <=> Anthranilate + Pyruvate + H2O (R00985, EC 4.1.3.27). Catalysed by anthranilate synthase component I: CYJ49_000330. Alternatively: Chorismate + L-Glutamine <=> Anthranilate + Pyruvate + L-Glutamate (R00986, EC 4.1.3.27). Catalysed by anthranilate synthase component I: CYJ49_000330.
2) Anthranilate <=> N-(5-Phospho-D-ribosyl)anthranilate. Reaction R01073. No gene is listed for this step.
3) N-(5-Phospho-D-ribosyl)anthranilate <=> 1-(2-Carboxyphenylamino)-1-deoxy-D-ribulose 5-phosphate (R03509, EC 5.3.1.24). Catalysed by phosphoribosyl isomerase A: CYJ49_008715.
4) 1-(2-Carboxyphenylamino)-1-deoxy-D-ribulose 5-phosphate <=> Indoleglycerol phosphate. 1-(2-Carboxyphenylamino)-1-deoxy-D-ribulose 5-phosphate <=> Indoleglycerol phosphate + CO2 + H2O (R03508, EC 4.1.1.48). Catalysed by indole-3-glycerol phosphate synthase: trpC (CYJ49_000345).
5) Indoleglycerol phosphate <=> L-Tryptophan. L-Serine + Indoleglycerol phosphate <=> L-Tryptophan + D-Glyceraldehyde 3-phosphate + H2O (R02722, EC 4.2.1.20). Catalysed by tryptophan synthase alpha chain: trpA (CYJ49_000355); tryptophan synthase beta chain: trpB (CYJ49_000350).

Trehalose biosynthesis, D-glucose-1P => trehalose (module M00565, partly present)
1) D-Glucose 1-phosphate <=> ADP-glucose. ATP + D-Glucose 1-phosphate <=> Diphosphate + ADP-glucose (R00948, EC 2.7.7.27). Catalysed by glucose-1-phosphate adenylyltransferase: glgC (CYJ49_000645).
2) ADP-glucose <=> Amylose. Reaction R02421. No gene is listed for this step.
3) Amylose <=> Starch (R02110, EC 2.4.1.18). Catalysed by 1,4-alpha-glucan branching enzyme: glgB (CYJ49_009795).
4) Starch <=> Maltodextrin. Starch + n H2O <=> (n+1) Maltodextrin (R11261, EC 3.2.1.68). Catalysed by isoamylase: glgX (CYJ49_001435), glgX (CYJ49_009805).
5) Maltodextrin <=> 1-alpha-D-[(1->4)-alpha-D-Glucosyl](n-1)-alpha-D-glucopyranoside (R01824, EC 5.4.99.15). Catalysed by (1->4)-alpha-D-glucan 1-alpha-D-glucosylmutase: treY (CYJ49_001440).
6) 1-alpha-D-[(1->4)-alpha-D-Glucosyl](n-1)-alpha-D-glucopyranoside <=> alpha,alpha-Trehalose. 1-alpha-D-[(1->4)-alpha-D-Glucosyl](n-1)-alpha-D-glucopyranoside + H2O <=> alpha,alpha-Trehalose + Maltodextrin (R11256, EC 3.2.1.141). Catalysed by maltooligosyltrehalose trehalohydrolase: treZ (CYJ49_001445).

Pantothenate biosynthesis, valine/L-aspartate => pantothenate (module M00119, partly present)
1) L-Valine <=> 3-Methyl-2-oxobutanoic acid. Reaction R01214 (CYJ49_009940), as in step 5 of module M00019.
2) 3-Methyl-2-oxobutanoic acid <=> 2-Dehydropantoate. 5,10-Methylenetetrahydrofolate + 3-Methyl-2-oxobutanoic acid + H2O <=> Tetrahydrofolate + 2-Dehydropantoate (R01226, EC 2.1.2.11). Catalysed by 3-methyl-2-oxobutanoate hydroxymethyltransferase: panB (CYJ49_000940).
3) 2-Dehydropantoate <=> (R)-Pantoate. Reaction R02472. No gene is listed for this step.
4) New starting compound: L-Aspartate <=> beta-Alanine. L-Aspartate <=> beta-Alanine + CO2 (R00489, EC 4.1.1.11). Catalysed by aspartate 1-decarboxylase: CYJ49_001925.
5) (R)-Pantoate + beta-Alanine <=> Pantothenate. ATP + (R)-Pantoate + beta-Alanine <=> AMP + Diphosphate + Pantothenate (R02473, EC 6.3.2.1). Catalysed by pantoate--beta-alanine ligase: panC (CYJ49_001780).

Phenylalanine biosynthesis, chorismate => phenylpyruvate => phenylalanine (module M00024, partly present)
1) Chorismate <=> Prephenate (R01715, EC 5.4.99.5). Catalysed by chorismate mutase: CYJ49_008120.
2) Prephenate <=> Phenylpyruvate. Prephenate <=> Phenylpyruvate + H2O + CO2 (R01373, EC 4.2.1.51). Catalysed by prephenate dehydratase: pheA (CYJ49_006865).
3) Phenylpyruvate <=> L-Phenylalanine. L-Phenylalanine + 2-Oxoglutarate <=> Phenylpyruvate + L-Glutamate (R00694, EC 2.6.1.1, 2.6.1.9). Catalysed by aspartate aminotransferase: CYJ49_003500; histidinol-phosphate aminotransferase: hisC (CYJ49_007485).

dTDP-L-Rha biosynthesis, Glc-1P => dTDP-L-Rha (module M00793, partly present)
1) D-Glucose 1-phosphate <=> dTDP-glucose. dTTP + D-Glucose 1-phosphate <=> Diphosphate + dTDP-glucose (R02328, EC 2.7.7.24). Catalysed by glucose-1-phosphate thymidylyltransferase: CYJ49_003615.
2) dTDP-glucose <=> dTDP-4-oxo-6-deoxy-D-glucose. dTDP-glucose <=> dTDP-4-oxo-6-deoxy-D-glucose + H2O (R06513, EC 4.2.1.46). Catalysed by dTDP-glucose 4,6-dehydratase: rfbB (CYJ49_004655).
3) dTDP-4-oxo-6-deoxy-D-glucose <=> dTDP-4-dehydro-beta-L-rhamnose. Reaction R06514. No gene is listed for this step.
4) dTDP-4-dehydro-beta-L-rhamnose <=> dTDP-L-rhamnose. dTDP-L-rhamnose + NADP+ <=> dTDP-4-dehydro-beta-L-rhamnose + NADPH + H+ (R02777, EC 1.1.1.133). Catalysed by dTDP-4-dehydrorhamnose reductase: CYJ49_004650.

Ornithine-ammonia cycle (module M00978, partly present)
1) Ammonia <=> L-Glutamine. ATP + L-Glutamate + Ammonia <=> ADP + Orthophosphate + L-Glutamine (R00253, EC 6.3.1.2). Catalysed by glutamine synthetase: glnA (CYJ49_000920), CYJ49_000935, CYJ49_005625.
2) L-Glutamine <=> Carbamoyl phosphate. Reaction R00575. No gene is listed for this step.
3) Carbamoyl phosphate <=> L-Citrulline. Reaction R01398. No gene is listed for this step.
4) L-Citrulline <=> N-(L-Arginino)succinate. ATP + L-Citrulline + L-Aspartate <=> AMP + Diphosphate + N-(L-Arginino)succinate (R01954, EC 6.3.4.5). Catalysed by argininosuccinate synthase: CYJ49_008810.
5) N-(L-Arginino)succinate <=> L-Arginine. N-(L-Arginino)succinate <=> Fumarate + L-Arginine (R01086, EC 4.3.2.1). Catalysed by argininosuccinate lyase: argH (CYJ49_008815).
6) L-Arginine <=> CO2 + Ammonia. Reaction R13308. No gene is listed for this step.

Further reactions
5-(5-Phospho-D-ribosylaminoformimino)-1-(5-phosphoribosyl)-imidazole-4-carboxamide <=> N-(5'-Phospho-D-1'-ribulosylformimino)-5-amino-1-(5''-phospho-D-ribosyl)-4-imidazolecarboxamide (R04640, EC 5.3.1.16). Catalysed by phosphoribosyl isomerase A: CYJ49_008715.
3-(Imidazol-4-yl)-2-oxopropyl phosphate <=> L-Histidinol phosphate. L-Histidinol phosphate + 2-Oxoglutarate <=> 3-(Imidazol-4-yl)-2-oxopropyl phosphate + L-Glutamate (R03243, EC 2.6.1.9). Catalysed by histidinol-phosphate aminotransferase: hisC.
L-Histidinol phosphate <=> L-Histidinol. L-Histidinol phosphate + H2O <=> L-Histidinol + Orthophosphate (R03013, EC 3.1.3.15). Catalysed by histidinol-phosphatase: CYJ49_009580.
Hydrogen peroxide <=> Oxygen. 2 Hydrogen peroxide <=> Oxygen + 2 H2O (R00009, EC 1.11.1.6). Catalysed by catalase: CYJ49_007715.
Glycine <=> L-Serine. 5,10-Methylenetetrahydrofolate + Glycine + H2O <=> Tetrahydrofolate + L-Serine (R00945, EC 2.1.2.1). Catalysed by glycine hydroxymethyltransferase: glyA (CYJ49_008910).
Glycine <=> Ammonia. Glycine + Tetrahydrofolate + NAD+ <=> 5,10-Methylenetetrahydrofolate + Ammonia + CO2 + NADH + H+ (R01221, EC 1.4.1.27). Catalysed by glycine cleavage system P protein (glycine dehydrogenase): gcvP (CYJ49_002000); dihydrolipoyl dehydrogenase: lpdA (CYJ49_000885); glycine cleavage system H protein: gcvH (CYJ49_002005).
2-Methoxy-6-all-trans-polyprenyl-1,4-benzoquinol <=> 5-Methoxy-2-methyl-3-(all-trans-polyprenyl)benzene-1,4-diol. S-Adenosyl-L-methionine + 2-Methoxy-6-all-trans-polyprenyl-1,4-benzoquinol <=> S-Adenosyl-L-homocysteine + 5-Methoxy-2-methyl-3-(all-trans-polyprenyl)benzene-1,4-diol (R09737, EC 2.1.1.201). Catalysed by demethylmenaquinone methyltransferase / 2-methoxy-6-polyprenyl-1,4-benzoquinol methylase: CYJ49_001540.
D-Fructose 6-phosphate <=> D-Mannose 6-phosphate. D-Mannose 6-phosphate <=> D-Fructose 6-phosphate (R00772, EC 5.3.1.8). Catalysed by mannose-6-phosphate isomerase: manA (CYJ49_005280).
D-Mannose 6-phosphate <=> D-Mannose 1-phosphate (R01818, EC 5.4.2.8). Catalysed by phosphomannomutase: CYJ49_008980, CYJ49_009125.
D-Mannose 1-phosphate <=> GDP-mannose. GTP + D-Mannose 1-phosphate <=> Diphosphate + GDP-mannose (R00885, EC 2.7.7.13). Catalysed by mannose-1-phosphate guanylyltransferase: CYJ49_008935.
Uroporphyrinogen III <=> Precorrin 2. 2 S-Adenosyl-L-methionine + Uroporphyrinogen III <=> 2 S-Adenosyl-L-homocysteine + Precorrin 2 (R03194, EC 2.1.1.107). Catalysed by uroporphyrin-III C-methyltransferase: cobA (CYJ49_001285).
Anthraniloyl-CoA <=> 2-Methylquinolin-4-ol. Anthraniloyl-CoA + 2 Malonyl-CoA <=> 2-Methylquinolin-4-ol + 3 CO2 + 3 CoA (R12049, EC 2.3.1.-). Catalysed by acyl carrier protein: CYJ49_001020.
Indoleglycerol phosphate <=> Indole. Indoleglycerol phosphate <=> Indole + D-Glyceraldehyde 3-phosphate (R02340, EC 4.2.1.20). Catalysed by tryptophan synthase alpha chain: trpA; tryptophan synthase beta chain: trpB.
L-Methionine <=> S-Adenosyl-L-methionine. Orthophosphate + Diphosphate + S-Adenosyl-L-methionine <=> ATP + L-Methionine + H2O (R00177, EC 2.5.1.6). Catalysed by S-adenosylmethionine synthetase: metK (CYJ49_000325).
Acetyl-CoA + Oxaloacetate <=> Citrate. Citrate + CoA <=> Acetyl-CoA + H2O + Oxaloacetate (R00351, EC 2.3.3.1). Catalysed by citrate synthase: CYJ49_002565.
Citrate <=> cis-Aconitate. Citrate <=> cis-Aconitate + H2O (R01325, EC 4.2.1.3). Catalysed by aconitate hydratase A / 2-methylisocitrate dehydratase: acnA (CYJ49_000200).
cis-Aconitate <=> Isocitrate. Isocitrate <=> cis-Aconitate + H2O (R01900, EC 4.2.1.3). Catalysed by aconitate hydratase A / 2-methylisocitrate dehydratase: acnA.
L-Homoserine <=> O-Phospho-L-homoserine. ATP + L-Homoserine <=> ADP + O-Phospho-L-homoserine (R01771, EC 2.7.1.39). Catalysed by homoserine kinase: thrB (CYJ49_009690).
L-Arogenate <=> L-Phenylalanine. L-Arogenate <=> L-Phenylalanine + H2O + CO2 (R00691, EC 4.2.1.51). Catalysed by prephenate dehydratase: pheA.
trans,trans-Farnesyl diphosphate <=> di-trans,poly-cis-Undecaprenyl diphosphate. trans,trans-Farnesyl diphosphate + 8 Isopentenyl diphosphate <=> di-trans,poly-cis-Undecaprenyl diphosphate + 8 Diphosphate (R06447, EC 2.5.1.31). Catalysed by undecaprenyl diphosphate synthase: CYJ49_001105.
Acyl-carrier protein + Malonyl-CoA <=> Malonyl-[acyl-carrier protein]. Malonyl-CoA + Acyl-carrier protein <=> CoA + Malonyl-[acyl-carrier protein] (R01626, EC 2.3.1.39). Catalysed by [acyl-carrier-protein] S-malonyltransferase: CYJ49_001010.
cis-beta-D-Glucosyl-2-hydroxycinnamate <=> cis-2-Hydroxycinnamate. cis-beta-D-Glucosyl-2-hydroxycinnamate + H2O <=> cis-2-Hydroxycinnamate + D-Glucose (R04998, EC 3.2.1.21). Catalysed by beta-glucosidase: CYJ49_007825.
